One subsystem of AGORA2 Lachnoanaerobaculum saburreum DSM 3986, a genome-scale metabolic model of Lachnoanaerobaculum saburreum DSM 3986, version 2.01: 12 reactions and 6 genes.
Reactions are grouped by the subsystem they have in other AGORA2 strains.

- dCMP + H2O + H+ ⇌ dUMP + Ammonium in the cytoplasm. DCMP Deaminase (EC 3.5.4.12), encoded by HMPREF0381_RS10515.
- dUMP + H2O → Deoxyuridine + phosphate in the cytoplasm. 5-Nucleotidase (dUMP) (EC 3.1.3.5, 3.1.3.89), encoded by HMPREF0381_RS10245.
- 5,6-dihydrouracil + H2O → N-carbamoyl-beta-alaninate + H+ in the cytoplasm. Dihydropyrimidinase (5, 6-Dihydrouracil) (EC 3.5.2.2), encoded by HMPREF0381_RS04595.
- 5,6-dihydrothymine + H2O → 3-Ureidoisobutyrate + H+ in the cytoplasm. Dihydropyrimidinase (Dihydrothymine) (EC 3.5.2.2), encoded by HMPREF0381_RS04595.
- dUTP + H2O → dUMP + H+ + Diphosphate in the cytoplasm. DUTP Diphosphatase (EC 3.6.1.-, 3.6.1.23, 3.6.1.9), encoded by HMPREF0381_RS03520.
- H2O + UMP → phosphate + Uridine in the cytoplasm. 5-Nucleotidase (UMP) (EC 3.1.3.5), encoded by HMPREF0381_RS10245.
- phosphate + Uridine ⇌ alpha-D-Ribose 1-phosphate + uracil in the cytoplasm. Pyrimidine-Nucleoside Phosphorylase (Uracil) (EC 2.4.2.2, 2.4.2.3), encoded by HMPREF0381_RS09215.
- dCMP + H2O → Deoxycytidine + phosphate in the cytoplasm. 5-Nucleotidase (dCMP) (EC 3.1.3.5, 3.1.3.89), encoded by HMPREF0381_RS10245.
- Deoxycytidine + H2O + H+ → Deoxyuridine + Ammonium in the cytoplasm. Deoxycytidine Deaminase (EC 3.5.4.5), encoded by HMPREF0381_RS08070.
- CMP + H2O → Cytidine + phosphate in the cytoplasm. 5-Nucleotidase (CMP) (EC 3.1.3.5, 3.1.3.91), encoded by HMPREF0381_RS10245.
- Cytidine + H2O + H+ → Ammonium + Uridine in the cytoplasm. Cytidine Deaminase (EC 3.5.4.5), encoded by HMPREF0381_RS08070.
- dTMP + H2O → phosphate + Thymidine in the cytoplasm. 5-Nucleotidase (dTMP) (EC 3.1.3.35, 3.1.3.5, 3.1.3.89), encoded by HMPREF0381_RS10245.

Genes: HMPREF0381_RS08070, HMPREF0381_RS10515, HMPREF0381_RS04595, HMPREF0381_RS03520, HMPREF0381_RS10245, HMPREF0381_RS09215

Subsystem: Pyrimidine catabolism